iRM588 (SophiaSantos/DesignOptimizationMicrobialCommunities): Pyruvate metabolism
Organism: an organism or community that the file does not name
3 reactions.
The model file names no subsystems; reactions are grouped by the subsystem or pathway that their identifiers have in BiGG, VMH, KEGG or MetaCyc, so a group may be only a fragment of its pathway.

- ac + atp ⇌ adp + actp in the cytosol. Acetate kinase (EC 2.7.2.1, 2.7.2.15), no gene assigned.
- pi + accoa ⇌ coa + actp in the cytosol. Phosphotransacetylase (EC 2.3.1.8), no gene assigned.
- coa + pyr ⇌ for + accoa in the cytosol. Pyruvate formate lyase (EC 2.3.1.54), no gene assigned.